SRR22360833_bin.19 (ParkinsonLab/Chicken_microbiome): cob(II)yrinate a,c-diamide biosynthesis II (late cobalt incorporation)
Organism: an organism or community that the file does not name
6 reactions and 3 genes.

reaction | equation | compartment | EC | gene rule | PMID
S-Adenosyl-L-methionine:uroporphyrin-III C-methyltransferase | UroporphyrinogenIII + 2 S-Adenosyl-L-methionine ⇌ H+ + 2 S-Adenosyl-homocysteine + Precorrin 2 | cytosol | 2.1.1.107 | k141_39342_7690_6986 | -
S-adenosyl-L-methionine:uroporphyrinogen-III C-methyltransferase | UroporphyrinogenIII + S-Adenosyl-L-methionine ⇌ H+ + S-Adenosyl-homocysteine + Precorrin 1 | cytosol | 2.1.1.107 | k141_39342_7690_6986 | -
S-adenosyl-L-methionine:precorrin-1 C-methyltransferase | S-Adenosyl-L-methionine + Precorrin 1 ⇌ S-Adenosyl-homocysteine + Precorrin 2 | cytosol | 2.1.1.107 | k141_39342_7690_6986 | -
Precorrin 8X 11,12-methylmutase | 3 H+ + Precorrin 8 ⇌ Hydrogenobyrinate | cytosol | 5.4.99.61, 5.4.1.2 | k141_3248_7269_7877 | -
rxn06887 | 2 H2O + 2 ATP + 2 L-Glutamine + Hydrogenobyrinate → 2 H+ + 2 ADP + 2 L-Glutamate + 2 Phosphate + Hydrogenobyrinate diamide | cytosol | 6.3.5.9 | k141_163916_9061_10368 | -
precorrin-8X methylmutase | Cobalt-precorrin 8 → Cobyrinate | cytosol | 5.4.99.61, 5.4.1.2 | k141_3248_7269_7877 | -

Genes: k141_39342_7690_6986, k141_3248_7269_7877, k141_163916_9061_10368